Glycolysis / Gluconeogenesis in Bordetella bronchiseptica 253
Subsystem of Path2Models BMID000000142788, a genome-scale metabolic model of Bordetella bronchiseptica 253. It holds 32 reactions and 50 genes.
The model assigns no subsystems; reactions are grouped by the KEGG pathway of their KEGG reaction, so a group may be only a fragment of its pathway. Arrows are two-way because the pipeline did not curate directions.

1. D-fructose-1,6-bisphosphate D-glyceraldehyde-3-phosphate-lyase (glycerone-phosphate-forming) (MNXR2184_i), EC 4.1.2.13
   D-fructofuranose 1,6-bisphosphate(4-) <-> D-glyceraldehyde 3-phosphate + glycerone phosphate  (intracellular)
   Genes: BN112_2051

2. D-glyceraldehyde-3-phosphate:NAD+ oxidoreductase (phosphorylating) (MNXR2549_i), EC 1.2.1.12, 1.2.1.13, 1.2.1.59
   H(+) + NADH(2-) + 3-phosphonato-D-glyceroyl phosphate(4-) <-> D-glyceraldehyde 3-phosphate + NAD(+) + phosphate  (intracellular)
   Genes: BN112_2078

3. D-glyceraldehyde-3-phosphate aldose-ketose-isomerase (MNXR5115_i), EC 5.3.1.1
   glycerone phosphate <-> D-glyceraldehyde 3-phosphate  (intracellular)
   Genes: BN112_4539

4. D-glyceraldehyde-3-phosphate:NADP+ oxidoreductase (phosphorylating) (MNXR2550_i), EC 1.2.1.13, 1.2.1.59
   H(+) + 3-phosphonato-D-glyceroyl phosphate(4-) + NADPH <-> NADP(+) + D-glyceraldehyde 3-phosphate + phosphate  (intracellular)
   Genes: BN112_2078

5. Acetaldehyde:NADP+ oxidoreductase (MNXR658_i), EC 1.2.1.3, 1.2.1.4, 1.2.1.5
   H2O + NADP(+) + acetaldehyde <-> 2 H(+) + acetate + NADPH  (intracellular)
   Genes: BN112_1893 or BN112_3460

6. Acetaldehyde:NAD+ oxidoreductase (MNXR657_i), EC 1.17.1.4, 1.2.1.18, 1.2.1.19, 1.2.1.21, 1.2.1.22, 1.2.1.24, 1.2.1.28, 1.2.1.3, 1.2.1.31, 1.2.1.32, 1.2.1.36, 1.2.1.39, 1.2.1.41, 1.2.1.46, 1.2.1.47, 1.2.1.48, 1.2.1.5, 1.2.1.69, 1.2.1.8, 1.5.1.12
   H2O + acetaldehyde + NAD(+) <-> 2 H(+) + NADH(2-) + acetate  (intracellular)
   Genes: BN112_1893 or BN112_3460

7. Acetate:CoA ligase (AMP-forming) (MNXR453_i), EC 6.2.1.1
   diphosphate(3-) + AMP + acetyl-CoA(4-) <-> CoA + acetate + ATP  (intracellular)
   Genes: BN112_2301 or BN112_2824 or BN112_4690 or BN112_4721

8. Acetate:CoA ligase (ADP-forming) (MNXR9724_i), EC 6.2.1.13
   CoA + acetate + ATP <-> acetyl-CoA(4-) + ADP + phosphate  (intracellular)
   Genes: BN112_2301 or BN112_2824 or BN112_4690 or BN112_4721

9. acetyl-CoA:enzyme N6-(dihydrolipoyl)lysine S-acetyltransferase (MNXR15075_i), EC 2.3.1.12
   dihydrolipoylprotein + acetyl-CoA(4-) <-> CoA + [Dihydrolipoyllysine-residue acetyltransferase] S-acetyldihydrolipoyllysine  (intracellular)
   Genes: BN112_0354 or BN112_3720 or BN112_0353 or BN112_0355 or BN112_0812 or BN112_3717 or BN112_3718 or BN112_3728 or BN112_4744 or BN112_4749

10. R03270 (MNXR59470_i), EC 1.2.4.1
   H(+) + [Dihydrolipoyllysine-residue acetyltransferase] S-acetyldihydrolipoyllysine + Thiamine diphosphate <-> 2-Hydroxyethyl-ThPP + Enzyme N6-(lipoyl)lysine  (intracellular)
   Genes: BN112_0353 or BN112_3717 or BN112_3718 or BN112_4744 or BN112_0354 or BN112_0355 or BN112_0812 or BN112_3720 or BN112_3728 or BN112_4749

11. pyruvate:thiamin diphosphate acetaldehydetransferase (decarboxylating) (MNXR59103_i), EC 1.2.4.1, 2.2.1.6, 4.1.1.1
   H(+) + H(+) + pyruvate + Thiamine diphosphate <-> CO(2) + 2-Hydroxyethyl-ThPP  (intracellular)
   Genes: BN112_0353 or BN112_3717 or BN112_3718 or BN112_4744 or BN112_0465 or BN112_2032 or BN112_2035 or BN112_2520 or BN112_2692 or BN112_2882 or BN112_3065 or BN112_3077 or BN112_3458 or BN112_4528 or BN112_4529 or BN112_4593 or BN112_0354 or BN112_0355 or BN112_0812 or BN112_3720 or BN112_3728 or BN112_4749

12. GTP:oxaloacetate carboxy-lyase (adding GTP;phosphoenolpyruvate-forming) (MNXR55831_i), EC 4.1.1.32
   H(+) + oxaloacetate + GTP <-> CO(2) + GDP(2-) + phosphoenolpyruvate  (intracellular)
   Genes: BN112_0259 or BN112_2993

13. ITP:oxaloacetate carboxy-lyase (adding ITP; phosphoenolpyruvate-forming) (MNXR57656_i), EC 4.1.1.32, 4.1.1.49
   H(+) + CO(2) + phosphoenolpyruvate + IDP <-> ITP(3-) + oxaloacetate  (intracellular)
   Genes: BN112_0259 or BN112_2993

14. ATP:oxaloacetate carboxy-lyase (transphosphorylating;phosphoenolpyruvate-forming) (MNXR4383_i), EC 4.1.1.49
   CO(2) + ADP + phosphoenolpyruvate <-> ATP + oxaloacetate  (intracellular)
   Genes: BN112_0259 or BN112_2993

15. pyruvate:ferredoxin 2-oxidoreductase (CoA-acetylating) (MNXR56605_i), EC 1.2.7.-, 1.2.7.1
   H(+) + CO(2) + reduced ferredoxin + acetyl-CoA(4-) <-> CoA + oxidized ferredoxin + pyruvate  (intracellular)
   Genes: BN112_0353 or BN112_0354 or BN112_0355 or BN112_0812 or BN112_3717 or BN112_3718 or BN112_3720 or BN112_3728 or BN112_4744 or BN112_4749

16. (S)-Lactate:NAD+ oxidoreductase (MNXR3215_i), EC 1.1.1.27
   H(+) + NADH(2-) + pyruvate <-> (S)-lactate + NAD(+)  (intracellular)
   Genes: BN112_3898 or BN112_0697 or BN112_3445

17. ethanol:NAD+ oxidoreductase (MNXR648_i), EC 1.1.1.1, 1.1.1.6, 1.1.1.71, 1.1.1.78
   H(+) + NADH(2-) + acetaldehyde <-> ethanol + NAD(+)  (intracellular)
   Genes: BN112_3592

18. Ethanol:NADP+ oxidoreductase (MNXR649_i), EC 1.1.1.1, 1.1.1.184, 1.1.1.191, 1.1.1.2, 1.1.1.21, 1.1.1.215, 1.1.1.263, 1.1.1.265, 1.1.1.283, 1.1.1.71, 1.1.1.72, 1.1.1.79, 1.1.1.91
   H(+) + NADPH + acetaldehyde <-> ethanol + NADP(+)  (intracellular)
   Genes: BN112_3592

19. ethanol:cytochrome c oxidoreductase (MNXR59803_i), EC 1.1.2.8
   2 H(+) + 2 ferrocytochrome c + acetaldehyde <-> 2 ferricytochrome c + ethanol  (intracellular)
   Genes: BN112_3592

20. ethanol:cytochrome c oxidoreductase (MNXR61040_i), EC 1.1.2.7
   2 H(+) + 2 a reduced cytochrome cL + acetaldehyde <-> ethanol + 2 Cytochrome cL  (intracellular)
   Genes: BN112_3592

21. enzyme N6-(dihydrolipoyl)lysine:NAD+ oxidoreductase (MNXR60456_i), EC 1.8.1.4
   H(+) + NADH(2-) + Enzyme N6-(lipoyl)lysine <-> dihydrolipoylprotein + NAD(+)  (intracellular)
   Genes: BN112_0355 or BN112_0812 or BN112_3728 or BN112_4749 or BN112_4747 or BN112_4748 or BN112_0353 or BN112_0354 or BN112_3717 or BN112_3718 or BN112_3720 or BN112_4744

22. ATP:pyruvate 2-O-phosphotransferase (MNXR4545_i), EC 2.7.1.40
   pyruvate + ATP <-> H(+) + ADP + phosphoenolpyruvate  (intracellular)
   Genes: BN112_4305 or BN112_0981 or BN112_0438

23. 2-phospho-D-glycerate hydro-lyase (phosphoenolpyruvate-forming) (MNXR1898_i), EC 4.2.1.11
   H2O + phosphoenolpyruvate <-> 2-phospho-D-glycerate  (intracellular)
   Genes: BN112_4712

24. 2-Phospho-D-glycerate 2,3-phosphomutase (MNXR4195_i), EC 5.4.2.1, 5.4.2.4
   3-phospho-D-glycerate <-> 2-phospho-D-glycerate  (intracellular)
   Genes: BN112_2010 or BN112_3119

25. D-Fructose-1,6-bisphosphate 1-phosphohydrolase (MNXR39683_i), EC 3.1.3.11
   H2O + D-fructofuranose 1,6-bisphosphate(4-) <-> beta-D-fructofuranose 6-phosphate(2-) + phosphate  (intracellular)
   Genes: BN112_1586

26. alpha-D-Glucose 6-phosphate ketol-isomerase (MNXR35757_i), EC 5.3.1.9
   beta-D-fructofuranose 6-phosphate(2-) <-> alpha-D-glucose 6-phosphate(2-)  (intracellular)
   Genes: BN112_1714 or BN112_2558

27. alpha-D-Glucose 1-phosphate 1,6-phosphomutase (MNXR34277_i), EC 5.4.2.10, 5.4.2.2, 5.4.2.5, 5.4.2.6, 5.4.2.8
   alpha-D-glucose 6-phosphate(2-) <-> alpha-D-glucose 1-phosphate(2-)  (intracellular)
   Genes: BN112_2557

28. alpha-D-Glucose 6-phosphate ketol-isomerase (MNXR6501_i), EC 5.1.3.15, 5.3.1.9
   alpha-D-glucose 6-phosphate(2-) <-> beta-D-glucose 6-phosphate(2-)  (intracellular)
   Genes: BN112_1714 or BN112_2558

29. D-glucose-6-phosphate aldose-ketose-isomerase (MNXR31472_i), EC 5.3.1.9
   beta-D-fructofuranose 6-phosphate(2-) <-> beta-D-glucose 6-phosphate(2-)  (intracellular)
   Genes: BN112_1714 or BN112_2558

30. ATP:D-fructose-6-phosphate 1-phosphotransferase (MNXR39694_i), EC 2.7.1.11
   H(+) + D-fructofuranose 1,6-bisphosphate(4-) + ADP <-> ATP + beta-D-fructofuranose 6-phosphate(2-)  (intracellular)
   Genes: BN112_1586

31. ADP:D-fructose-6-phosphate 1-phosphotransferase (MNXR39702_i), EC 2.7.1.146
   H(+) + AMP + D-fructofuranose 1,6-bisphosphate(4-) <-> ADP + beta-D-fructofuranose 6-phosphate(2-)  (intracellular)
   Genes: BN112_1586

32. ATP:3-phospho-D-glycerate 1-phosphotransferase (MNXR4189_i), EC 2.7.2.3
   3-phosphonato-D-glyceroyl phosphate(4-) + ADP <-> 3-phospho-D-glycerate + ATP  (intracellular)
   Genes: BN112_2077

Genes: BN112_2051, BN112_1893, BN112_3460, BN112_3592, BN112_0353, BN112_3717, BN112_3718, BN112_4744, BN112_0465, BN112_2032, BN112_2035, BN112_2520, BN112_2692, BN112_2882, BN112_3065, BN112_3077, BN112_3458, BN112_4528, BN112_4529, BN112_4593, BN112_0354, BN112_0355, BN112_0812, BN112_3720, BN112_3728, BN112_4749, BN112_3898, BN112_0697, BN112_3445, BN112_4305, BN112_0981, BN112_0438, BN112_4712, BN112_2010, BN112_3119, BN112_2078, BN112_4539, BN112_1586, BN112_1714, BN112_2558, BN112_2557, BN112_4747, BN112_4748, BN112_2077, BN112_0259, BN112_2993, BN112_2301, BN112_2824, BN112_4690, BN112_4721